One subsystem of KBase model GCF_000016985.1, a genome-scale metabolic model of Alkaliphilus metalliredigens QYMF: 6 reactions and 15 genes.
The model file names no subsystems; reactions are grouped by the subsystem or pathway that their identifiers have in BiGG, VMH, KEGG or MetaCyc, so a group may be only a fragment of its pathway.

1. Cadmium-translocating P-type ATPase, EC 3.6.3.3, 3.6.3.46, 3.A.3.-.-
   H2O [cytosol] + ATP [cytosol] + Cd2+ [cytosol] → ADP [cytosol] + Phosphate [cytosol] + H+ [cytosol] + Cd2+ [extracellular space]
   Genes: AMET_RS16095 and AMET_RS19625 and AMET_RS05395

2. iron (II) transport via ABC system
   H2O [cytosol] + ATP [cytosol] + Fe2+ [extracellular space] → ADP [cytosol] + Phosphate [cytosol] + H+ [cytosol] + Fe2+ [cytosol]
   Genes: AMET_RS04655

3. phosphate-transporting ATPase, EC 3.6.3.27, 3.A.1.7.-, 7.3.2.1
   H2O [cytosol] + ATP [cytosol] + Phosphate [extracellular space] ⇌ ADP [cytosol] + 2 Phosphate [cytosol] + H+ [cytosol]
   Genes: AMET_RS23100 and AMET_RS23105 and AMET_RS14450 and AMET_RS23090 and AMET_RS23095

4. zinc transport via ABC system, EC 3.A.1.15.-, 7.2.2.s
   H2O [cytosol] + ATP [cytosol] + Zn2+ [extracellular space] → ADP [cytosol] + Phosphate [cytosol] + Zn2+ [cytosol] + H+ [cytosol]
   Genes: AMET_RS05790 and AMET_RS05785 and AMET_RS05780 and AMET_RS02625 and AMET_RS24175 and AMET_RS10035

5. ATP phosphohydrolase (ferric-ion-transporting), EC 3.6.3.30, 7.2.2.e
   H2O [cytosol] + ATP [cytosol] + fe3 [extracellular space] → ADP [cytosol] + Phosphate [cytosol] + H+ [cytosol] + fe3 [cytosol]

6. Mercury (Hg+2) ABC transporter
   H2O [cytosol] + ATP [cytosol] + Hg2+ [cytosol] → ADP [cytosol] + Phosphate [cytosol] + H+ [cytosol] + Hg2+ [extracellular space]
   Genes: AMET_RS16095 and AMET_RS19625 and AMET_RS05395

Genes: AMET_RS16095, AMET_RS19625, AMET_RS05395, AMET_RS04655, AMET_RS23100, AMET_RS23105, AMET_RS14450, AMET_RS23090, AMET_RS23095, AMET_RS05790, AMET_RS05785, AMET_RS05780, AMET_RS02625, AMET_RS24175, AMET_RS10035

Subsystem: Inorganic Ion Transport and Metabolism